Drug metabolism in Homo sapiens (part 3 of 4)
Subsystem of blankName (saracardoso/Metabolic_Models), a genome-scale metabolic model of Homo sapiens. It holds 572 reactions and 55 genes.

281. 4HMDGLUCitr (MAR12906)
   4-OH-midazolam-glucuronide [endoplasmic reticulum] → 4-OH-midazolam-glucuronide [cytosol] Closed in the default model.

282. oxidation of midazolam to 4-OH-midazolam in hepatocytes (MAR12404), EC 1.14.13.-, 1.14.14.1
   H+ + NADPH + O2 + Midazolam → H2O + NADP+ + 4-OH-midazolam  (endoplasmic reticulum)
   Genes: CYP3A5 or CYP3A4
   Evidence: PMID 8689807, 3196361, 8185679, 18256203, 17635335 Closed in the default model.

283. 4OHMDZitr (MAR12907)
   4-OH-midazolam [endoplasmic reticulum] → 4-OH-midazolam [cytosol] Closed in the default model.

284. efflux of 4-OH-midazolam into hepatic vein (MAR12405)
   4-OH-midazolam [cytosol] → 4-OH-midazolam [extracellular]
   Evidence: PMID 18256203, 7199324 Closed in the default model.

285. oxidation of triol metabolite to 3-keto-5,6,-dihydroxy-pravastatin in hepatocytes (MAR12406), EC 1.14.13.-
   H+ + NADPH + O2 + triol metabolite of pravastatin → 2 H2O + NADP+ + 3-keto-5,6,-dihydroxy-pravastatin  (endoplasmic reticulum)
   Genes: CYP3A4
   Evidence: PMID 9929499, 1680649, 9804052, 11192474 Closed in the default model.

286. 56DHPVSitr (MAR12908)
   3-keto-5,6,-dihydroxy-pravastatin [endoplasmic reticulum] → 3-keto-5,6,-dihydroxy-pravastatin [cytosol] Closed in the default model.

287. efflux of 3-keto-5,6,-dihydroxy-pravastatin into bile (MAR12407)
   ATP [cytosol] + H2O [cytosol] + 3-keto-5,6,-dihydroxy-pravastatin [cytosol] → ADP [cytosol] + H+ [cytosol] + Pi [cytosol] + 3-keto-5,6,-dihydroxy-pravastatin [extracellular]
   Genes: ABCC2 or ABCB11 or ABCG2
   Evidence: PMID 16714062, 17177112 Closed in the default model.

288. exit of 3-keto-5,6,-dihydroxy-pravastatin into hepatic vein (MAR12408)
   3-keto-5,6,-dihydroxy-pravastatin [cytosol] → 3-keto-5,6,-dihydroxy-pravastatin [extracellular]
   Evidence: PMID 1680649, 11192473, 9804052, 16714062, 18563955 Closed in the default model.

289. glucuronidation of 5-hydroxy-fluvastatin (MAR12412)
   UDP-glucuronate + 5-hydroxy-fluvastatin → H+ + UDP + 5-hydroxy-fluvastatin-glucuronide  (endoplasmic reticulum)
   Evidence: PMID 8104114 Closed in the default model.

290. oxidation of fluvastatin to 5-hydroxy-fluvastatin in hepatocytes (MAR12414), EC 1.14.13.-, 1.14.14.1
   H+ + NADPH + O2 + fluvastatin → H2O + NADP+ + 5-hydroxy-fluvastatin  (endoplasmic reticulum)
   Genes: CYP2D6 or CYP2C9 or CYP2C8 or CYP3A4
   Evidence: PMID 10064574, 11368292, 8104114, 9804052 Closed in the default model.

291. glucuronidation of 6-hydroxy-fluvastatin (MAR12444)
   UDP-glucuronate + 5-hydroxy-fluvastatin → H+ + UDP + 6-hydroxy-fluvastatin-glucuronide  (endoplasmic reticulum)
   Evidence: PMID 8104114 Closed in the default model.

292. 5OHFVSitr (MAR12910)
   5-hydroxy-fluvastatin [endoplasmic reticulum] → 5-hydroxy-fluvastatin [cytosol] Closed in the default model.

293. efflux of 5-hydroxy-fluvastatin into bile for excretion into faeces (MAR12415)
   ATP [cytosol] + H2O [cytosol] + 5-hydroxy-fluvastatin [cytosol] → ADP [cytosol] + H+ [cytosol] + Pi [cytosol] + 5-hydroxy-fluvastatin [extracellular] Closed in the default model.

294. excretion of 6-alpha-OH-gliclazide into bile (MAR12416)
   ATP [cytosol] + H2O [cytosol] + 6-alpha-OH-gliclazide [cytosol] → ADP [cytosol] + H+ [cytosol] + Pi [cytosol] + 6-alpha-OH-gliclazide [extracellular]
   Evidence: PMID 1794262 Closed in the default model.

295. oxidation of gliclazide to 6-alpha-OH-gliclazide in hepatocytes (MAR12417)
   H+ + NADPH + O2 + Gliclazide → H2O + NADP+ + 6-alpha-OH-gliclazide  (endoplasmic reticulum)
   Evidence: PMID 18204476, 1794262, 17517049, 8825191, 3984386 Closed in the default model.

296. 6AHGLZitr (MAR12912)
   6-alpha-OH-gliclazide [endoplasmic reticulum] → 6-alpha-OH-gliclazide [cytosol] Closed in the default model.

297. excretion of 6-alpha-OH-gliclazide into hepatic vein (MAR12418)
   6-alpha-OH-gliclazide [cytosol] → 6-alpha-OH-gliclazide [extracellular]
   Evidence: PMID 8825191 Closed in the default model.

298. excretion of 6-beta-OH-gliclazide into bile (MAR12419)
   ATP [cytosol] + H2O [cytosol] + 6-beta-OH-gliclazide [cytosol] → ADP [cytosol] + H+ [cytosol] + Pi [cytosol] + 6-beta-OH-gliclazide [extracellular]
   Evidence: PMID 1794262 Closed in the default model.

299. excretion of 6-beta-OH-gliclazide-glucuronide into bile (MAR12420)
   ATP [cytosol] + H2O [cytosol] + 6-beta-OH-gliclazide-glucuronide [cytosol] → ADP [cytosol] + H+ [cytosol] + Pi [cytosol] + 6-beta-OH-gliclazide-glucuronide [extracellular]
   Evidence: PMID 1794262 Closed in the default model.

300. glucuronidation of 6-beta-OH-gliclazide-glucuronide in hepatocytes (MAR12421)
   UDP-glucuronate + 6-beta-OH-gliclazide → H+ + UDP + 6-beta-OH-gliclazide-glucuronide  (endoplasmic reticulum)
   Evidence: PMID 3984386 Closed in the default model.

301. 6BHGLZGLCitr (MAR12913)
   6-beta-OH-gliclazide-glucuronide [endoplasmic reticulum] → 6-beta-OH-gliclazide-glucuronide [cytosol] Closed in the default model.

302. excretion of 6-beta-OH-gliclazide-glucuronide into hepatic vein (MAR12422)
   6-beta-OH-gliclazide-glucuronide [cytosol] → 6-beta-OH-gliclazide-glucuronide [extracellular]
   Evidence: PMID 8825191 Closed in the default model.

303. oxidation of gliclazide to 6-beta-OH-gliclazide in hepatocytes (MAR12423), EC 1.14.13.-, 1.14.14.1
   H+ + NADPH + O2 + Gliclazide → H2O + NADP+ + 6-beta-OH-gliclazide  (endoplasmic reticulum)
   Genes: CYP2D6 or CYP2C9 or CYP2C8 or CYP2C19
   Evidence: PMID 18204476, 1794262, 17517049, 8825191, 3984386 Closed in the default model.

304. 6BHGLZitr (MAR13013)
   6-beta-OH-gliclazide [endoplasmic reticulum] → 6-beta-OH-gliclazide [cytosol] Closed in the default model.

305. excretion of 6-beta-OH-gliclazide into hepatic vein (MAR12424)
   6-beta-OH-gliclazide [cytosol] → 6-beta-OH-gliclazide [extracellular]
   Evidence: PMID 8825191 Closed in the default model.

306. oxidation of 6-exomethylene simvastatin to 6-beta-hydroxy carboxy simvastatin lactone form (MAR12427), EC 1.14.13.-, 1.14.14.1
   NADPH + 2 O2 + 6'-exomethylene-simvastatin-lactone form → H2O2 + NADP+ + 6'-beta-carboxy-simvastatin-lactone form  (endoplasmic reticulum)
   Genes: CYP2D6 or CYP3A5 or CYP2C8 or CYP3A4
   Evidence: PMID 9321523, 9804052, 1976071, 1971563, 15998357, 9217719, 16388406 Closed in the default model.

307. efflux of 6-epipravastatin into bile (MAR12428)
   ATP [cytosol] + H2O [cytosol] + 6-epipravastatin [cytosol] → ADP [cytosol] + H+ [cytosol] + Pi [cytosol] + 6-epipravastatin [extracellular]
   Genes: ABCC2 or ABCB11 or ABCG2
   Evidence: PMID 16714062, 17177112 Closed in the default model.

308. uptake of 6-epi-pravastatin by hepatocytes (MAR12431)
   HCO3- [cytosol] + 6-epipravastatin [extracellular] → HCO3- [extracellular] + 6-epipravastatin [cytosol]
   Genes: SLCO1B1 or SLCO2B1
   Evidence: PMID 17177112 Closed in the default model.

309. 6-epi-pravastatin exit into portal blood (MAR12429)
   6-epipravastatin [cytosol] → 6-epipravastatin [extracellular]
   Evidence: PMID 11192473 Closed in the default model.

310. isomerization of pravastatin to 6-epi-pravastatin in hepatocytes (MAR12430)
   pravastatin → 6-epipravastatin  (cytosol)
   Evidence: PMID 9929499, 1680649, 11192473, 9804052 Closed in the default model.

311. oxidation of 6-exomethylene simvastatin to 6-beta-hydroxy methyl simvastatin (MAR12436), EC 1.14.13.-, 1.14.14.1
   H+ + H2O + NADPH + O2 + 6'-exomethylene-simvastatin-lactone form → H2O2 + NADP+ + 6'-beta-hydroxy-methyl-simvastatin-lactone form  (endoplasmic reticulum)
   Genes: CYP2D6 or CYP3A5 or CYP2C8 or CYP3A4
   Evidence: PMID 9321523, 9804052, 1976071, 1971563, 15998357, 9217719, 16388406 Closed in the default model.

312. conversion of 6-beta-hydroxy simvastatin lactone to acid form (MAR12437), EC 3.1.1.2
   H2O + 6'-beta-hydroxy simvastatin lactone → H+ + 6'-beta-hydroxy simvastatin acid  (cytosol)
   Genes: PON3
   Evidence: PMID 1976071, 9321523 Closed in the default model.

313. efflux of 6-beta-hydroxy simvastatin acid into bile (MAR12438)
   ATP [cytosol] + H2O [cytosol] + 6'-beta-hydroxy simvastatin acid [cytosol] → ADP [cytosol] + H+ [cytosol] + Pi [cytosol] + 6'-beta-hydroxy simvastatin acid [extracellular] Closed in the default model.

314. oxidation of simvastatin to 6-beta-hydroxy simvastatin (MAR12439), EC 1.14.13.-, 1.14.14.1
   H+ + NADPH + O2 + simvastatin lactone form → H2O + NADP+ + 6'-beta-hydroxy simvastatin lactone  (endoplasmic reticulum)
   Genes: CYP2D6 or CYP3A5 or CYP2C8 or CYP3A4
   Evidence: PMID 9321523, 9804052, 1976071, 1971563, 15998357, 9217719, 16388406 Closed in the default model.

315. 6HSMVitr (MAR12918)
   6'-beta-hydroxy simvastatin lactone [endoplasmic reticulum] → 6'-beta-hydroxy simvastatin lactone [cytosol] Closed in the default model.

316. oxidation of simvastatin to 6-exomethylene lactone form (MAR12443), EC 1.14.13.-, 1.14.14.1
   H+ + NADPH + O2 + simvastatin lactone form → 2 H2O + NADP+ + 6'-exomethylene-simvastatin-lactone form  (endoplasmic reticulum)
   Genes: CYP2D6 or CYP3A5 or CYP2C8 or CYP3A4
   Evidence: PMID 9321523, 9804052, 1976071, 1971563, 15998357, 9217719, 16388406 Closed in the default model.

317. oxidation of fluvastatin to 6-hydroxy-fluvastatin in hepatocytes (MAR12446), EC 1.14.13.-
   H+ + NADPH + O2 + fluvastatin → H2O + NADP+ + 6-hydroxy-fluvastatin  (endoplasmic reticulum)
   Genes: CYP2C9
   Evidence: PMID 10064574, 11368292, 8104114, 9804052 Closed in the default model.

318. excretion of 7-alpha-OH-gliclazide into bile (MAR12448)
   ATP [cytosol] + H2O [cytosol] + 7-alpha-OH-gliclazide [cytosol] → ADP [cytosol] + H+ [cytosol] + Pi [cytosol] + 7-alpha-OH-gliclazide [extracellular]
   Evidence: PMID 1794262 Closed in the default model.

319. oxidation of gliclazide to 7-alpha-OH-gliclazide in hepatocytes (MAR12449)
   H+ + NADPH + O2 + Gliclazide → H2O + NADP+ + 7-alpha-OH-gliclazide  (endoplasmic reticulum)
   Evidence: PMID 18204476, 1794262, 17517049, 8825191, 3984386 Closed in the default model.

320. 7AHGLZitr (MAR12923)
   7-alpha-OH-gliclazide [endoplasmic reticulum] → 7-alpha-OH-gliclazide [cytosol] Closed in the default model.

321. excretion of 7-alpha-OH-gliclazide into hepatic vein (MAR12450)
   7-alpha-OH-gliclazide [cytosol] → 7-alpha-OH-gliclazide [extracellular]
   Evidence: PMID 8825191 Closed in the default model.

322. excretion of 7-beta-OH-gliclazide into bile (MAR12451)
   ATP [cytosol] + H2O [cytosol] + 7-beta-OH-gliclazide [cytosol] → ADP [cytosol] + H+ [cytosol] + Pi [cytosol] + 7-beta-OH-gliclazide [extracellular]
   Evidence: PMID 1794262 Closed in the default model.

323. excretion of 7-beta-OH-gliclazide-glucuronide into bile (MAR12452)
   ATP [cytosol] + H2O [cytosol] + 7-beta-OH-gliclazide-glucuronide [cytosol] → ADP [cytosol] + H+ [cytosol] + Pi [cytosol] + 7-beta-OH-gliclazide-glucuronide [extracellular]
   Evidence: PMID 1794262 Closed in the default model.

324. glucuronidation of 7-beta-OH-gliclazide-glucuronide in hepatocytes (MAR12453)
   UDP-glucuronate + 7-beta-OH-gliclazide → H+ + UDP + 7-beta-OH-gliclazide-glucuronide  (endoplasmic reticulum)
   Evidence: PMID 3984386 Closed in the default model.

325. 7BHGLZGLCitr (MAR12924)
   7-beta-OH-gliclazide-glucuronide [endoplasmic reticulum] → 7-beta-OH-gliclazide-glucuronide [cytosol] Closed in the default model.

326. excretion of 7-beta-OH-gliclazide-glucuronide into hepatic vein (MAR12454)
   7-beta-OH-gliclazide-glucuronide [cytosol] → 7-beta-OH-gliclazide-glucuronide [extracellular]
   Evidence: PMID 8825191 Closed in the default model.

327. oxidation of gliclazide to 7-beta-OH-gliclazide in hepatocytes (MAR12455), EC 1.14.13.-, 1.14.14.1
   H+ + NADPH + O2 + Gliclazide → H2O + NADP+ + 7-beta-OH-gliclazide  (endoplasmic reticulum)
   Genes: CYP2C9 or CYP2C8 or CYP2C19
   Evidence: PMID 18204476, 1794262, 17517049, 8825191, 3984386 Closed in the default model.

328. 7BHGLZitr (MAR13014)
   7-beta-OH-gliclazide [endoplasmic reticulum] → 7-beta-OH-gliclazide [cytosol] Closed in the default model.

329. excretion of 7-beta-OH-gliclazide into hepatic vein (MAR12456)
   7-beta-OH-gliclazide [cytosol] → 7-beta-OH-gliclazide [extracellular]
   Evidence: PMID 8825191 Closed in the default model.

330. efflux of acetaminophen by P-gp from the enterocytes into lumen (MAR12461), EC 3.6.3.44
   ATP [cytosol] + H2O [cytosol] + acetaminophen/paracetamol [cytosol] → ADP [cytosol] + H+ [cytosol] + Pi [cytosol] + acetaminophen/paracetamol [extracellular]
   Genes: ABCB1
   Evidence: PMID 16930294, 20955690 Closed in the default model.

331. uptake of acetaminophen by enterocytes (MAR12469)
   acetaminophen/paracetamol [extracellular] → acetaminophen/paracetamol [cytosol]
   Evidence: PMID 8165189, 34689 Closed in the default model.

332. ACMPitr (MAR12926)
   acetaminophen/paracetamol [cytosol] → acetaminophen/paracetamol [endoplasmic reticulum] Closed in the default model.

333. glucuronidation of acetaminophen in hepatocytes (MAR12462), EC 2.4.1.17
   UDP-glucuronate + acetaminophen/paracetamol → H+ + UDP + Acetaminophen glucuronide  (endoplasmic reticulum)
   Genes: UGT1A6 or UGT1A9 or UGT1A1
   Evidence: PMID 11714888, 11215692 Closed in the default model.

334. ACMPGLUitr (MAR12927)
   Acetaminophen glucuronide [endoplasmic reticulum] → Acetaminophen glucuronide [cytosol] Closed in the default model.

335. efflux of acetaminophen-glucuronide-conjugate from enterocytes into portal blood (MAR12466)
   ATP [cytosol] + H2O [cytosol] + Acetaminophen glucuronide [cytosol] → ADP [cytosol] + H+ [cytosol] + Pi [cytosol] + Acetaminophen glucuronide [extracellular]
   Genes: ABCC3 Closed in the default model.

336. uptake of acetaminophen-glucuronide-conjugate by the hepatocytes (MAR12467)
   ATP [cytosol] + H2O [cytosol] + Acetaminophen glucuronide [extracellular] → ADP [cytosol] + H+ [cytosol] + Pi [cytosol] + Acetaminophen glucuronide [cytosol]
   Genes: ABCC3 Closed in the default model.

337. NAPQIhr (MAR13001)
   H+ + NADPH + O2 + acetaminophen/paracetamol → 2 H2O + NADP+ + NAPQI  (endoplasmic reticulum) Closed in the default model.

338. TMACMPhr (MAR12996)
   5 H+ + 6 NADPH + O2 + SAM + NAPQI + PAPS → 5 H2O + 6 NADP+ + SAH + thiomethyl-conjugate-acetaminophen + PAP  (endoplasmic reticulum) Closed in the default model.

339. PAPitr (MAR13006)
   PAP [endoplasmic reticulum] → PAP [cytosol] Closed in the default model.

340. glucuronidation of thiomethyl-acetaminophen conjugate in hepatocytes (MAR12732)
   UDP-glucuronate + thiomethyl-conjugate-acetaminophen → H+ + UDP + glucuronide-thiomethyl-acetaminophen conjugate  (endoplasmic reticulum)
   Evidence: PMID 1026559 Closed in the default model.

341. formation of thiomethyl-sulphoxide-conjugate of acetaminophen in hepatocytes (MAR12856)
   H+ + NADPH + O2 + thiomethyl-conjugate-acetaminophen → H2O + NADP+ + thiomethyl-sulphoxide-conjugate-acetaminophen  (endoplasmic reticulum)
   Evidence: PMID 11215692 Closed in the default model.

342. glucuronidation of thiomethyl-sulphoxide-conjugate of acetaminophen in hepatocytes (MAR12873)
   UDP-glucuronate + thiomethyl-sulphoxide-conjugate-acetaminophen → H+ + UDP + thiomethyl-sulphoxide-acetaminophen-glucuronide  (endoplasmic reticulum)
   Evidence: PMID 1026559 Closed in the default model.

343. THSACMPitr (MAR12983)
   thiomethyl-sulphoxide-conjugate-acetaminophen [endoplasmic reticulum] → thiomethyl-sulphoxide-conjugate-acetaminophen [cytosol] Closed in the default model.

344. TMACMPitr (MAR12985)
   thiomethyl-conjugate-acetaminophen [endoplasmic reticulum] → thiomethyl-conjugate-acetaminophen [cytosol] Closed in the default model.

345. uptake of acetaminophen by the hepatocytes (MAR12470)
   ATP [cytosol] + H2O [cytosol] + acetaminophen/paracetamol [extracellular] → ADP [cytosol] + H+ [cytosol] + Pi [cytosol] + acetaminophen/paracetamol [cytosol]
   Genes: ABCC3 Closed in the default model.

346. uptake of acetaminophen-glutathione-conjugate into the enterocytes (MAR12463)
   acetaminophen-glutathione-conjugate [extracellular] → acetaminophen-glutathione-conjugate [cytosol]
   Evidence: PMID 533560 Closed in the default model.

347. efflux of acetaminophen-glutathione-conjugate from enterocytes into portal blood (MAR12464)
   ATP [cytosol] + H2O [cytosol] + acetaminophen-glutathione-conjugate [cytosol] → ADP [cytosol] + H+ [cytosol] + Pi [cytosol] + acetaminophen-glutathione-conjugate [extracellular]
   Genes: ABCC3 Closed in the default model.

348. uptake of acetaminophen-glutathione-conjugate by the hepatocytes (MAR12465)
   ATP [cytosol] + H2O [cytosol] + acetaminophen-glutathione-conjugate [extracellular] → ADP [cytosol] + H+ [cytosol] + Pi [cytosol] + acetaminophen-glutathione-conjugate [cytosol]
   Genes: ABCC3 Closed in the default model.

349. ACMPGLUTitr (MAR13000)
   acetaminophen-glutathione-conjugate [cytosol] → acetaminophen-glutathione-conjugate [endoplasmic reticulum] Closed in the default model.

350. ACMPGLUTTRsc (MAR12993)
   acetaminophen-glutathione-conjugate → glutamate + cysteine-conjugate-acetaminophen + glycine  (endoplasmic reticulum) Closed in the default model.

351. GLYitr (MAR13004)
   glycine [endoplasmic reticulum] → glycine [cytosol] Closed in the default model.

352. CYSACMPitr (MAR12998)
   cysteine-conjugate-acetaminophen [endoplasmic reticulum] → cysteine-conjugate-acetaminophen [cytosol] Closed in the default model.

353. acetylation of cysteine-conjugate-acetaminophen in hepatocytes (MAR12559)
   acetyl-CoA + cysteine-conjugate-acetaminophen → CoA + H+ + acetaminophen-mercapturate-conjugate/N-acetyl-cysteine-acetaminophen  (cytosol)
   Evidence: PMID 11215692 Closed in the default model.

354. efflux of acetaminophen-mercapturate-conjugate from enterocytes into portal blood (MAR12787)
   ATP [cytosol] + H2O [cytosol] + acetaminophen-mercapturate-conjugate/N-acetyl-cysteine-acetaminophen [cytosol] → ADP [cytosol] + H+ [cytosol] + Pi [cytosol] + acetaminophen-mercapturate-conjugate/N-acetyl-cysteine-acetaminophen [extracellular]
   Genes: ABCC3 Closed in the default model.

355. uptake of acetaminophen-mercapturate-conjugate by the hepatocytes (MAR12788)
   ATP [cytosol] + H2O [cytosol] + acetaminophen-mercapturate-conjugate/N-acetyl-cysteine-acetaminophen [extracellular] → ADP [cytosol] + H+ [cytosol] + Pi [cytosol] + acetaminophen-mercapturate-conjugate/N-acetyl-cysteine-acetaminophen [cytosol]
   Genes: ABCC3 Closed in the default model.

356. efflux of cysteine-conjugate-acetaminophen into hepatic vein (MAR12560)
   ATP [cytosol] + H2O [cytosol] + cysteine-conjugate-acetaminophen [cytosol] → ADP [cytosol] + H+ [cytosol] + Pi [cytosol] + cysteine-conjugate-acetaminophen [extracellular]
   Evidence: PMID 1026559, 11215692 Closed in the default model.

357. alternative pathway for formation of AM19 from AM1 in hepatocytes (MAR12474), EC 1.14.13.-, 1.14.14.1
   H+ + NADPH + O2 + AM1 (cyclosporine) → H2O + NADP+ + AM19 (cyclosporine)  (endoplasmic reticulum)
   Genes: CYP3A5 or CYP3A4
   Evidence: PMID 8595701 Closed in the default model.

358. AM19CSitr (MAR12928)
   AM19 (cyclosporine) [endoplasmic reticulum] → AM19 (cyclosporine) [cytosol] Closed in the default model.

359. efflux of AM19-cyclosporine into bile (MAR12476)
   ATP [cytosol] + H2O [cytosol] + AM19 (cyclosporine) [cytosol] → ADP [cytosol] + H+ [cytosol] + Pi [cytosol] + AM19 (cyclosporine) [extracellular]
   Evidence: PMID 8361996, 8595701, 3276417, 1788988 Closed in the default model.

360. efflux of AM19-cyclosporine into hepatic vein (MAR12524)
   AM19 (cyclosporine) [cytosol] → AM19 (cyclosporine) [extracellular]
   Evidence: PMID 8361996, 8595701, 3276417, 1788988 Closed in the default model.

361. oxidation of AM9 to AM19 (cyclosporine) in hepatocytes (MAR12475)
   H+ + NADPH + O2 + AM9 (cyclosporine) → H2O + NADP+ + AM19 (cyclosporine)  (endoplasmic reticulum)
   Evidence: PMID 8361996, 2568911, 10503812 Closed in the default model.

362. demethylation of AM1A to AM1A4N in hepatocytes (MAR12477)
   H+ + SAH + AM1A (cyclosporine) → SAM + AM1A4N (cyclosporine)  (cytosol)
   Evidence: PMID 8361996, 2568911, 10503812 Closed in the default model.

363. efflux of AM1A4N-cyclosporine into bile (MAR12478)
   ATP [cytosol] + H2O [cytosol] + AM1A4N (cyclosporine) [cytosol] → ADP [cytosol] + H+ [cytosol] + Pi [cytosol] + AM1A4N (cyclosporine) [extracellular]
   Evidence: PMID 1788988, 8361996, 8595701, 3276417 Closed in the default model.

364. oxidation of AM1c to AM1Ac in hepatocytes (alternative mechanism) (MAR12479)
   O2 + AM1c (cyclosporine) → H+ + H2O + AM1Ac (cyclosporine)  (endoplasmic reticulum)
   Evidence: PMID 8595701, 8361996 Closed in the default model.

365. formation of AM1A-cyclosporine in hepatocytes (MAR12481)
   NADPH + O2 + AM1AL (cyclosporine) → H2O + NADP+ + AM1A (cyclosporine)  (endoplasmic reticulum)
   Evidence: PMID 8361996, 2568911, 10503812 Closed in the default model.

366. AM1ACSitr (MAR12930)
   AM1A (cyclosporine) [endoplasmic reticulum] → AM1A (cyclosporine) [cytosol] Closed in the default model.

367. efflux of AM1A-cyclosporine into bile (MAR12482)
   ATP [cytosol] + H2O [cytosol] + AM1A (cyclosporine) [cytosol] → ADP [cytosol] + H+ [cytosol] + Pi [cytosol] + AM1A (cyclosporine) [extracellular]
   Evidence: PMID 8361996, 8595701, 3276417, 1788988 Closed in the default model.

368. efflux of AM1A (cyclosporine) into portal blood (MAR12483)
   AM1A (cyclosporine) [cytosol] → AM1A (cyclosporine) [extracellular]
   Evidence: PMID 8849485, 1389941, 8361996, 8595701 Closed in the default model.

369. formation of AM1AL-cyclosporine in hepatocytes (MAR12484)
   NADP+ + AM1 (cyclosporine) → H+ + NADPH + AM1AL (cyclosporine)  (cytosol)
   Evidence: PMID 8361996, 2568911, 10503812 Closed in the default model.

370. efflux of AM1AL-cyclosporine into bile (MAR12485)
   ATP [cytosol] + H2O [cytosol] + AM1AL (cyclosporine) [cytosol] → ADP [cytosol] + H+ [cytosol] + Pi [cytosol] + AM1AL (cyclosporine) [extracellular]
   Evidence: PMID 1788988, 8361996, 8595701, 3276417 Closed in the default model.

371. efflux of AM1AL (cyclosporine) into portal blood (MAR12486)
   AM1AL (cyclosporine) [cytosol] → AM1AL (cyclosporine) [extracellular]
   Evidence: PMID 8849485, 1389941, 8361996, 8595701 Closed in the default model.

372. AM1ALCSitr (MAR12931)
   AM1AL (cyclosporine) [cytosol] → AM1AL (cyclosporine) [endoplasmic reticulum] Closed in the default model.

373. demethylation of AM1c9 to AM1c4N9 in hepatocytes (alternative mechanism) (MAR12487)
   H+ + SAH + AM1c9 (cyclosporine) → SAM + AM1c4N9 (cyclosporine)  (cytosol)
   Evidence: PMID 8595701, 8361996 Closed in the default model.

374. efflux of AM1c4N9-cyclosporine into bile (MAR12488)
   ATP [cytosol] + H2O [cytosol] + AM1c4N9 (cyclosporine) [cytosol] → ADP [cytosol] + H+ [cytosol] + Pi [cytosol] + AM1c4N9 (cyclosporine) [extracellular]
   Evidence: PMID 1788988, 8361996, 8595701, 3276417 Closed in the default model.

375. oxidation of AM1c to AM1c9 in hepatocytes (alternative mechanism) (MAR12489)
   H+ + NADPH + O2 + AM1c (cyclosporine) → H2O + NADP+ + AM1c9 (cyclosporine)  (endoplasmic reticulum)
   Evidence: PMID 8595701, 8361996 Closed in the default model.

376. AM1C9CSitr (MAR12932)
   AM1c9 (cyclosporine) [endoplasmic reticulum] → AM1c9 (cyclosporine) [cytosol] Closed in the default model.

377. efflux of AM1c9-cyclosporine into bile (MAR12490)
   ATP [cytosol] + H2O [cytosol] + AM1c9 (cyclosporine) [cytosol] → ADP [cytosol] + H+ [cytosol] + Pi [cytosol] + AM1c9 (cyclosporine) [extracellular]
   Evidence: PMID 8361996, 8595701, 3276417, 1788988 Closed in the default model.

378. efflux of AM1c9-cyclosporine into hepatic vein (MAR12491)
   AM1c9 (cyclosporine) [cytosol] → AM1c9 (cyclosporine) [extracellular]
   Evidence: PMID 8361996, 8595701, 3276417, 1788988 Closed in the default model.

379. oxidation of cyclosporine to AM1c in hepatocytes (MAR12492)
   H+ + NADPH + O2 + cyclosporine → H2O + NADP+ + AM1c (cyclosporine)  (endoplasmic reticulum)
   Evidence: PMID 8361996, 2568911, 10503812 Closed in the default model.

380. glucuronidation of AM1c in hepatocytes (MAR12495)
   UDP-glucuronate + AM1c (cyclosporine) → H+ + UDP + AM1c-glucuronide (cyclosporine)  (endoplasmic reticulum)
   Evidence: PMID 8361996 Closed in the default model.

381. AM1CCSitr (MAR13015)
   AM1c (cyclosporine) [endoplasmic reticulum] → AM1c (cyclosporine) [cytosol] Closed in the default model.

382. efflux of AM1c-cyclosporine into bile (MAR12493)
   ATP [cytosol] + H2O [cytosol] + AM1c (cyclosporine) [cytosol] → ADP [cytosol] + H+ [cytosol] + Pi [cytosol] + AM1c (cyclosporine) [extracellular]
   Evidence: PMID 8361996, 8595701, 3276417, 1788988 Closed in the default model.

383. efflux of AM1c-cyclosporine into hepatic vein (MAR12494)
   AM1c (cyclosporine) [cytosol] → AM1c (cyclosporine) [extracellular]
   Evidence: PMID 8361996, 8595701, 3276417, 1788988 Closed in the default model.

384. oxidation of cyclosporine to AM1 in hepatocytes (MAR12497), EC 1.14.13.-, 1.14.14.1
   H+ + NADPH + O2 + cyclosporine → H2O + NADP+ + AM1 (cyclosporine)  (endoplasmic reticulum)
   Genes: CYP3A5 or CYP3A4
   Evidence: PMID 8361996, 2568911, 10503812 Closed in the default model.

385. AM1CSAitr (MAR13024)
   AM1 (cyclosporine) [endoplasmic reticulum] → AM1 (cyclosporine) [cytosol] Closed in the default model.

386. efflux of AM1 (cyclosporine) into portal blood (MAR12498)
   AM1 (cyclosporine) [cytosol] → AM1 (cyclosporine) [extracellular]
   Evidence: PMID 8849485, 1389941, 8361996, 8595701 Closed in the default model.

387. efflux of AM1-cyclosporine into bile (MAR12525)
   ATP [cytosol] + H2O [cytosol] + AM1 (cyclosporine) [cytosol] → ADP [cytosol] + H+ [cytosol] + Pi [cytosol] + AM1 (cyclosporine) [extracellular]
   Evidence: PMID 8361996, 8595701, 3276417, 1788988 Closed in the default model.

388. demethylation of AM9 to AM4N9 in hepatocytes (MAR12499)
   H+ + SAH + AM9 (cyclosporine) → SAM + AM4N9 (cyclosporine)  (cytosol)
   Evidence: PMID 8361996, 2568911, 10503812 Closed in the default model.

389. efflux of AM4N9-cyclosporine into hepatic vein (MAR12501)
   AM4N9 (cyclosporine) [cytosol] → AM4N9 (cyclosporine) [extracellular]
   Evidence: PMID 8361996, 8595701, 3276417, 1788988 Closed in the default model.

390. efflux of AM4N9-cyclosporine into bile (MAR12502)
   ATP [cytosol] + H2O [cytosol] + AM4N9 (cyclosporine) [cytosol] → ADP [cytosol] + H+ [cytosol] + Pi [cytosol] + AM4N9 (cyclosporine) [extracellular]
   Evidence: PMID 8361996, 8595701, 3276417, 1788988 Closed in the default model.

391. oxidation of AM4N to AM4N9 in hepatocytes (MAR12500)
   H+ + NADPH + O2 + AM4N (cyclosporine) → H2O + NADP+ + AM4N9 (cyclosporine)  (endoplasmic reticulum)
   Evidence: PMID 8361996, 2568911, 10503812 Closed in the default model.

392. AM4N9CSitr (MAR12934)
   AM4N9 (cyclosporine) [endoplasmic reticulum] → AM4N9 (cyclosporine) [cytosol] Closed in the default model.

393. demethylation of cyclosporine to AM4N in hepatocytes (MAR12503)
   H+ + SAH + cyclosporine → SAM + AM4N (cyclosporine)  (cytosol)
   Evidence: PMID 8361996, 2568911, 10503812 Closed in the default model.

394. efflux of AM4N-cyclosporine into bile (MAR12504)
   ATP [cytosol] + H2O [cytosol] + AM4N (cyclosporine) [cytosol] → ADP [cytosol] + H+ [cytosol] + Pi [cytosol] + AM4N (cyclosporine) [extracellular]
   Evidence: PMID 8361996, 8595701, 3276417, 1788988 Closed in the default model.

395. efflux of AM4N (cyclosporine) into portal blood (MAR12505)
   AM4N (cyclosporine) [cytosol] → AM4N (cyclosporine) [extracellular]
   Evidence: PMID 8849485, 1389941, 8361996, 8595701 Closed in the default model.

396. AM4NCSitr (MAR12935)
   AM4N (cyclosporine) [cytosol] → AM4N (cyclosporine) [endoplasmic reticulum] Closed in the default model.

397. oxidation of cyclosporine to AM9 in hepatocytes (MAR12506), EC 1.14.13.-, 1.14.14.1
   H+ + NADPH + O2 + cyclosporine → H2O + NADP+ + AM9 (cyclosporine)  (endoplasmic reticulum)
   Genes: CYP3A5 or CYP3A4
   Evidence: PMID 8361996, 2568911, 10503812 Closed in the default model.

398. AM9CSAitr (MAR13025)
   AM9 (cyclosporine) [endoplasmic reticulum] → AM9 (cyclosporine) [cytosol] Closed in the default model.

399. efflux of AM9-cyclosporine into bile (MAR12507)
   ATP [cytosol] + H2O [cytosol] + AM9 (cyclosporine) [cytosol] → ADP [cytosol] + H+ [cytosol] + Pi [cytosol] + AM9 (cyclosporine) [extracellular]
   Evidence: PMID 8361996, 8595701, 3276417, 1788988 Closed in the default model.

400. efflux of AM9 (cyclosporine) into portal blood (MAR12508)
   AM9 (cyclosporine) [cytosol] → AM9 (cyclosporine) [extracellular]
   Evidence: PMID 8849485, 1389941, 8361996, 8595701 Closed in the default model.

401. uptake of atorvastatin by enterocytes by MCT1 (MAR12509)
   H+ [extracellular] + atorvastatin-acid [extracellular] ⇌ H+ [cytosol] + atorvastatin-acid [cytosol]
   Genes: SLC16A1
   Evidence: PMID 10751037, 14695265, 9639576

402. passive diffusion of atorvastatin into enterocytes (MAR12513)
   atorvastatin-acid [extracellular] ⇌ atorvastatin-acid [cytosol]
   Evidence: PMID 21710988, 14531725

403. efflux of atorvastatin acid by P-gp from the enterocytes into lumen (MAR12514), EC 3.6.3.44
   ATP [cytosol] + H2O [cytosol] + atorvastatin-acid [cytosol] → ADP [cytosol] + H+ [cytosol] + Pi [cytosol] + atorvastatin-acid [extracellular]
   Genes: ABCB1
   Evidence: PMID 10751037, 15616150 Closed in the default model.

404. uptake of atorvastatin by enterocytes (MAR12510)
   HCO3- [cytosol] + atorvastatin-acid [extracellular] → HCO3- [extracellular] + atorvastatin-acid [cytosol]
   Genes: SLCO2B1 Closed in the default model.

405. lactonization of atorvastatin in hepatocytes (MAR12520)
   ATP + atorvastatin-acid → AMP + PPi + atorvastatin-lactone  (cytosol)
   Evidence: PMID 11038166, 14531725, 11950779 Closed in the default model.

406. conversion of lactone to acid form of atorvastatin in hepatocytes (MAR12511), EC 3.1.1.2
   H2O + atorvastatin-lactone → H+ + atorvastatin-acid  (cytosol)
   Genes: PON3
   Evidence: PMID 11038166, 14531725, 11950779 Closed in the default model.

407. ATVACIDitr (MAR13009)
   atorvastatin-acid [cytosol] → atorvastatin-acid [endoplasmic reticulum] Closed in the default model.

408. glucuronidation of atorvastatin to atorvastatin acyl glucuronide (G2) in hepatocytes (MAR12515), EC 2.4.1.17
   UDP-glucuronate + atorvastatin-acid → UDP + atorvastatin-acyl-glucuronide / G2  (endoplasmic reticulum)
   Genes: UGT2B7 or UGT1A1 or UGT1A8 or UGT1A3 or UGT1A4
   Evidence: PMID 17470524 Closed in the default model.

409. spontaneous conversion of glucuronide (G2) to lactone form of atorvastatin (MAR12519)
   atorvastatin-acyl-glucuronide / G2 → glucuronate + atorvastatin-lactone  (endoplasmic reticulum)
   Evidence: PMID 17470524 Closed in the default model.

410. glucuronidation of atorvastatin lactone to atorvastain lactone ether glucuronide (G3) in hepatocytes (MAR12517), EC 2.4.1.17
   UDP-glucuronate + atorvastatin-lactone → H+ + UDP + atorvastatin-lactone-ether-glucuronide / G3  (endoplasmic reticulum)
   Genes: UGT2B7 or UGT1A1 or UGT1A8 or UGT1A3 or UGT1A4
   Evidence: PMID 17470524 Closed in the default model.

411. spontaneous conversion of atorvastain lactone ether glucuronide (G3) to atorvastatin-lactone in hepatocytes (MAR12521)
   H2O + atorvastatin-lactone-ether-glucuronide / G3 → glucuronate + atorvastatin-lactone  (endoplasmic reticulum)
   Evidence: PMID 17470524 Closed in the default model.

412. glucuronidation of atorvastatin to atorvastatin ether glucuronide (G1) in hepatocytes (MAR12516), EC 2.4.1.17
   2 UDP-glucuronate + atorvastatin-acid → 2 H+ + 2 UDP + atorvastatin-ether-glucuronide -G1  (endoplasmic reticulum)
   Genes: UGT1A9 or UGT1A3 or UGT1A4
   Evidence: PMID 17470524 Closed in the default model.

413. spontaneous conversion of atorvastatin ether glucuronide (G1) to atorvastatin-acid (MAR12512)
   2 H2O + atorvastatin-ether-glucuronide -G1 → 2 glucuronate + atorvastatin-acid  (endoplasmic reticulum)
   Evidence: PMID 17470524 Closed in the default model.

414. efflux of atorvastatin lactone by P-gp from the enterocytes into lumen (MAR12523), EC 3.6.3.44
   ATP [cytosol] + H2O [cytosol] + atorvastatin-lactone [cytosol] → ADP [cytosol] + H+ [cytosol] + Pi [cytosol] + atorvastatin-lactone [extracellular]
   Genes: ABCB1
   Evidence: PMID 15616150 Closed in the default model.

415. uptake of atorvastatin-lactone into hepatocytes (MAR12518)
   HCO3- [cytosol] + atorvastatin-lactone [extracellular] → HCO3- [extracellular] + atorvastatin-lactone [cytosol]
   Genes: SLCO1B1 or SLCO2B1 Closed in the default model.

416. ATVLACitr (MAR13010)
   atorvastatin-lactone [cytosol] → atorvastatin-lactone [endoplasmic reticulum] Closed in the default model.

417. passive diffusion of atorvastatin lactone into hepatocytes (MAR12522)
   atorvastatin-lactone [extracellular] → atorvastatin-lactone [cytosol]
   Evidence: PMID 21710988, 14531725 Closed in the default model.

418. excretion of carboxy-gliclazide into bile (MAR12530)
   ATP [cytosol] + H2O [cytosol] + carboxy-gliclazide [cytosol] → ADP [cytosol] + H+ [cytosol] + Pi [cytosol] + carboxy-gliclazide [extracellular]
   Evidence: PMID 1794262 Closed in the default model.

419. oxidation of methyl-hydroxy-gliclazide to carboxy-gliclazide in hepatocytes (MAR12531)
   O2 + Methyl-hydroxy-gliclazide → H+ + H2O + carboxy-gliclazide  (endoplasmic reticulum)
   Evidence: PMID 18204476, 1794262, 17517049, 8825191, 3984386 Closed in the default model.

420. CRGLZitr (MAR12938)
   carboxy-gliclazide [endoplasmic reticulum] → carboxy-gliclazide [cytosol] Closed in the default model.

421. excretion of carboxy-gliclazide into hepatic vein (MAR12532)
   carboxy-gliclazide [cytosol] → carboxy-gliclazide [extracellular]
   Evidence: PMID 8825191 Closed in the default model.

422. hydroxylation of cerivastatin-M1 to M24 in hepatocytes (MAR12533), EC 1.14.14.1, 1.14.13.-
   H+ + NADPH + O2 + cerivastatin-M1 → H2O + NADP+ + cerivastatin-M24  (endoplasmic reticulum)
   Genes: CYP2C8 or CYP3A4
   Evidence: PMID 10976657, 12433802, 9172950, 10976657, 20739906, 9804052, 11129127 Closed in the default model.

423. CRVSM24itr (MAR12941)
   cerivastatin-M24 [endoplasmic reticulum] → cerivastatin-M24 [cytosol] Closed in the default model.